One carbon pool by folate in Neisseria lactamica
Subsystem of 486.156 (emmamglass/ProbioticsAndWomensHealth), a genome-scale metabolic model of Neisseria lactamica. It holds 15 reactions and 12 genes.
The model file names no subsystems; reactions are grouped by the subsystem or pathway that their identifiers have in BiGG, VMH, KEGG or MetaCyc, so a group may be only a fragment of its pathway.
The model names genes by KEGG entries, such as age:AA314_08926. These are probably homologs, not this organism's own genes.

1. RXN-6321, EC 2.1.2.10
   5-Formyltetrahydrofolate + H+ => H2O + 5-10-Methenyltetrahydrofolate  (cytosol)
   Genes: age:AA314_08926 or nla:NLA_16600

2. Methenyltetrahydrofolate Cyclohydrolase, EC 3.5.4.9
   10-Formyltetrahydrofolate + H+ <=> H2O + 5-10-Methenyltetrahydrofolate  (cytosol)
   Genes: nla:NLA_2450

3. Methylenetetrahydrofolate Dehydrogenase (Nadp+), EC 1.5.1.5
   NADPH + 5-10-Methenyltetrahydrofolate <=> NADP + 5-10-Methylenetetrahydrofolate  (cytosol)
   Genes: nla:NLA_2450

4. 5-Methyltetrahydrofolate:Nad+ Oxidoreductase, EC 1.5.1.20
   NADH + H+ + 5-10-Methylenetetrahydrofolate <=> 5-Methyltetrahydrofolate + NAD  (cytosol)
   Genes: nmh:NMBH4476_1228

5. 5,10-methylenetetrahydrofolate reductase (FADH)-(NADP), EC 1.5.1.20
   NADPH + H+ + 5-10-Methylenetetrahydrofolate <=> NADP + 5-Methyltetrahydrofolate  (cytosol)
   Genes: nmh:NMBH4476_1228

6. N2-Formyl-N1-(5-phospho-D-ribosyl)glycinamide formyltransferase, EC 2.1.2.2
   2 H+ + Tetrahydrofolate + N-Formyl-GAR <=> H2O + 5-10-Methenyltetrahydrofolate + GAR  (cytosol)
   Genes: nmi:NMO_1377

7. 5-Formyltetrahydrofolate Cyclo-Ligase, EC 6.3.3.2
   ATP + 5-Formyltetrahydrofolate => ADP + Phosphate + 5-10-Methenyltetrahydrofolate  (cytosol)
   Genes: nla:NLA_2250

8. 5,6,7,8-Tetrahydrofolate:Nadp+ Oxidoreductase, EC 1.5.1.3
   Folate + 2 NADPH + 2 H+ <=> Tetrahydrofolate + 2 NADP  (cytosol)
   Genes: nmi:NMO_1732 or this:HZT40_08735

9. 5,6,7,8-tetrahydrofolate:NADP+ oxidoreductase, EC 1.5.1.3
   NADP + Tetrahydrofolate <=> NADPH + H+ + Dihydrofolate  (cytosol)
   Genes: nmi:NMO_1732 or this:HZT40_08735

10. Dihydrofolate:NAD+ oxidoreductase, EC 1.5.1.3
   Dihydrofolate + NAD <=> NADH + H+ + Folate  (cytosol)
   Genes: nmi:NMO_1732 or this:HZT40_08735

11. 5,6,7,8-Tetrahydrofolate:NAD+ oxidoreductase, EC 1.5.1.3
   2 NAD + Tetrahydrofolate <=> 2 NADH + 2 H+ + Folate  (cytosol)
   Genes: nmi:NMO_1732 or this:HZT40_08735

12. Dihydrofolate:NADP+ oxidoreductase, EC 1.5.1.3
   NADP + Dihydrofolate <=> NADPH + H+ + Folate  (cytosol)
   Genes: nmi:NMO_1732 or this:HZT40_08735

13. 5,6,7,8-Tetrahydrofolate:NAD+ oxidoreductase, EC 1.5.1.3
   NADH + H+ + Dihydrofolate <=> NAD + Tetrahydrofolate  (cytosol)
   Genes: nmi:NMO_1732 or this:HZT40_08735

14. 10-Formyltetrahydrofolate:L-methionyl-tRNA N-formyltransferase, EC 2.1.2.9
   L-Methionyl-tRNA + 10-Formyltetrahydrofolate <=> N-Formylmethionyl-tRNA + H+ + Tetrahydrofolate  (cytosol)
   Genes: exm:U719_10860 or nma:NMA0163 or srb:P148_SR1C001G0826

15. Formate--Tetrahydrofolate Ligase, EC 6.3.4.3
   ATP + Formate + Tetrahydrofolate <=> ADP + Phosphate + 10-Formyltetrahydrofolate  (cytosol)
   Genes: nla:NLA_17860